One subsystem of lane121s003972_bin.2.s (franciscozorrilla/soil_auxo), a genome-scale metabolic model of an organism or community that the file does not name: 323 reactions and 264 genes (part 1 of 3).
The model file names no subsystems; reactions are grouped by the subsystem or pathway that their identifiers have in BiGG, VMH, KEGG or MetaCyc, so a group may be only a fragment of its pathway.

- 1,2-Diacyl-sn-glycerol (ditetradecanoyl, n-C14:0) [periplasm] → 1,2-Diacyl-sn-glycerol (ditetradecanoyl, n-C14:0) [cytosol]. 1,2 diacylglycerol transport via flipping (periplasm to cytoplasm, n-C14:0), no gene assigned.
- 1,2-Diacyl-sn-glycerol (dihexadecanoyl, n-C16:0) [periplasm] → 1,2-Diacyl-sn-glycerol (dihexadecanoyl, n-C16:0) [cytosol]. 1,2 diacylglycerol transport via flipping (periplasm to cytoplasm, n-C16:0), no gene assigned.
- 1,2-Diacyl-sn-glycerol (dioctadecanoyl, n-C18:0) [periplasm] → 1,2-Diacyl-sn-glycerol (dioctadecanoyl, n-C18:0) [cytosol]. 1,2 diacylglycerol transport via flipping (periplasm to cytoplasm, n-C18:0), no gene assigned.
- 1,2-Diacyl-sn-glycerol (dioctadec-11-enoyl, n-C18:1) [periplasm] → 1,2-Diacyl-sn-glycerol (dioctadec-11-enoyl, n-C18:1) [cytosol]. 1,2 diacylglycerol transport via flipping (periplasm to cytoplasm, n-C18:1), no gene assigned.
- (R)-Propane-1,2-diol [periplasm] ⇌ (R)-Propane-1,2-diol [cytosol]. (R)-Propane-1,2-diol facilitated transport (periplasm), no gene assigned.
- (S)-Propane-1,2-diol [periplasm] ⇌ (S)-Propane-1,2-diol [cytosol]. (S)-Propane-1,2-diol facilitated transport (periplasm), no gene assigned.
- 1,4-alpha-D-glucan [periplasm] + ATP [cytosol] + H2O [cytosol] → 1,4-alpha-D-glucan [cytosol] + ADP [cytosol] + H+ [cytosol] + Phosphate [cytosol]. 1,4-alpha-D-glucan transport via ABC system (periplasm), encoded by (NODE_287_length_3387_cov_2_207251_2 and NODE_315_length_3211_cov_2_574027_2) or (NODE_1270_length_1058_cov_2_499490_1 and NODE_287_length_3387_cov_2_207251_1 and NODE_287_length_3387_cov_2_207251_2 and NODE_466_length_2616_cov_3_055140_2).
- 2,3-diaminopropionate [periplasm] + H+ [periplasm] → 2,3-diaminopropionate [cytosol] + H+ [cytosol]. 2,3-diaminopropionate transport in via proton symport, no gene assigned.
- 2,5-diketo-D-gluconate [periplasm] + H+ [periplasm] → 2,5-diketo-D-gluconate [cytosol] + H+ [cytosol]. 2 5 diketo D gluconate transport via proton symport  reversible  periplasm, no gene assigned.
- 2-dodecanoyl-sn-glycerol 3-phosphate [periplasm] → 2-dodecanoyl-sn-glycerol 3-phosphate [cytosol]. 2-Acyl-sn-glycero-3-phosphatidate (n-C12:0) transporter via facilitated diffusion (periplasm), encoded by NODE_242_length_3687_cov_2_172853_2.
- 2-tetradec-7-enoyl-sn-glycerol 3-phosphate [periplasm] → 2-tetradec-7-enoyl-sn-glycerol 3-phosphate [cytosol]. 2-Acyl-sn-glycero-3-phosphatidate (n-C14:1) transporter via facilitated diffusion (periplasm), encoded by NODE_242_length_3687_cov_2_172853_2.
- 2-hexadec-9-enoyl-sn-glycerol 3-phosphate [periplasm] → 2-hexadec-9-enoyl-sn-glycerol 3-phosphate [cytosol]. 2-Acyl-sn-glycero-3-phosphatidate (n-C16:1) transporter via facilitated diffusion (periplasm), encoded by NODE_242_length_3687_cov_2_172853_2.
- 2-Acyl-sn-glycero-3-phosphoethanolamine (n-C12:0) [periplasm] → 2-Acyl-sn-glycero-3-phosphoethanolamine (n-C12:0) [cytosol]. 2-Acyl-sn-glycero-3-phosphoethanolamine (n-C12:0) transporter via facilitated diffusion (periplasm), encoded by NODE_242_length_3687_cov_2_172853_2.
- 2-Acyl-sn-glycero-3-phosphoethanolamine (n-C14:0) [periplasm] → 2-Acyl-sn-glycero-3-phosphoethanolamine (n-C14:0) [cytosol]. 2-Acyl-sn-glycero-3-phosphoethanolamine (n-C14:0) transporter via facilitated diffusion (periplasm), encoded by NODE_242_length_3687_cov_2_172853_2.
- 2-Acyl-sn-glycero-3-phosphoethanolamine (n-C14:1) [periplasm] → 2-Acyl-sn-glycero-3-phosphoethanolamine (n-C14:1) [cytosol]. 2-Acyl-sn-glycero-3-phosphoethanolamine (n-C14:1) transporter via facilitated diffusion (periplasm), encoded by NODE_242_length_3687_cov_2_172853_2.
- 2-Acyl-sn-glycero-3-phosphoethanolamine (n-C16:0) [periplasm] → 2-Acyl-sn-glycero-3-phosphoethanolamine (n-C16:0) [cytosol]. 2-Acyl-sn-glycero-3-phosphoethanolamine (n-C16:0) transporter via facilitated diffusion (periplasm), encoded by NODE_242_length_3687_cov_2_172853_2.
- 2-Acyl-sn-glycero-3-phosphoethanolamine (n-C16:1) [periplasm] → 2-Acyl-sn-glycero-3-phosphoethanolamine (n-C16:1) [cytosol]. 2-Acyl-sn-glycero-3-phosphoethanolamine (n-C16:1) transporter via facilitated diffusion (periplasm), encoded by NODE_242_length_3687_cov_2_172853_2.
- 2-Acyl-sn-glycero-3-phosphoethanolamine (n-C18:0) [periplasm] → 2-Acyl-sn-glycero-3-phosphoethanolamine (n-C18:0) [cytosol]. 2-Acyl-sn-glycero-3-phosphoethanolamine (n-C18:0) transporter via facilitated diffusion (periplasm), encoded by NODE_242_length_3687_cov_2_172853_2.
- 2-Acyl-sn-glycero-3-phosphoethanolamine (n-C18:1) [periplasm] → 2-Acyl-sn-glycero-3-phosphoethanolamine (n-C18:1) [cytosol]. 2-Acyl-sn-glycero-3-phosphoethanolamine (n-C18:1) transporter via facilitated diffusion (periplasm), encoded by NODE_242_length_3687_cov_2_172853_2.
- 2-Acyl-sn-glycero-3-phosphoglycerol (n-C12:0) [periplasm] → 2-Acyl-sn-glycero-3-phosphoglycerol (n-C12:0) [cytosol]. 2-Acyl-sn-glycero-3-phosphoglycerol (n-C12:0) transporter via facilitated diffusion (periplasm), encoded by NODE_242_length_3687_cov_2_172853_2.
- 2-Acyl-sn-glycero-3-phosphoglycerol (n-C14:0) [periplasm] → 2-Acyl-sn-glycero-3-phosphoglycerol (n-C14:0) [cytosol]. 2-Acyl-sn-glycero-3-phosphoglycerol (n-C14:0) transporter via facilitated diffusion (periplasm), encoded by NODE_242_length_3687_cov_2_172853_2.
- 2-Acyl-sn-glycero-3-phosphoglycerol (n-C14:1) [periplasm] → 2-Acyl-sn-glycero-3-phosphoglycerol (n-C14:1) [cytosol]. 2-Acyl-sn-glycero-3-phosphoglycerol (n-C14:1) transporter via facilitated diffusion (periplasm), encoded by NODE_242_length_3687_cov_2_172853_2.
- 2-Acyl-sn-glycero-3-phosphoglycerol (n-C16:0) [periplasm] → 2-Acyl-sn-glycero-3-phosphoglycerol (n-C16:0) [cytosol]. 2-Acyl-sn-glycero-3-phosphoglycerol (n-C16:0) transporter via facilitated diffusion (periplasm), encoded by NODE_242_length_3687_cov_2_172853_2.
- 2-Acyl-sn-glycero-3-phosphoglycerol (n-C16:1) [periplasm] → 2-Acyl-sn-glycero-3-phosphoglycerol (n-C16:1) [cytosol]. 2-Acyl-sn-glycero-3-phosphoglycerol (n-C16:1) transporter via facilitated diffusion (periplasm), encoded by NODE_242_length_3687_cov_2_172853_2.
- 2-Acyl-sn-glycero-3-phosphoglycerol (n-C18:0) [periplasm] → 2-Acyl-sn-glycero-3-phosphoglycerol (n-C18:0) [cytosol]. 2-Acyl-sn-glycero-3-phosphoglycerol (n-C18:0) transporter via facilitated diffusion (periplasm), encoded by NODE_242_length_3687_cov_2_172853_2.
- 2-Acyl-sn-glycero-3-phosphoglycerol (n-C18:1) [periplasm] → 2-Acyl-sn-glycero-3-phosphoglycerol (n-C18:1) [cytosol]. 2-Acyl-sn-glycero-3-phosphoglycerol (n-C18:1) transporter via facilitated diffusion (periplasm), encoded by NODE_242_length_3687_cov_2_172853_2.
- D-Glycerate 2-phosphate [periplasm] + Phosphate [cytosol] → D-Glycerate 2-phosphate [cytosol] + Phosphate [periplasm]. D Glycerate 2 phosphate phosphate antiporter periplasm, no gene assigned.
- 3-Phospho-D-glycerate [periplasm] + Phosphate [cytosol] → 3-Phospho-D-glycerate [cytosol] + Phosphate [periplasm]. 3 Phospho D glycerate phosphate antiporter periplasm, no gene assigned.
- 4-Hydroxyphenylacetate [periplasm] + H+ [periplasm] → 4-Hydroxyphenylacetate [cytosol] + H+ [cytosol]. 4 hydroxyphenylacetate transport in via proton symport periplasm, no gene assigned.
- 4-Hydroxy-L-threonine [periplasm] + H+ [periplasm] → 4-Hydroxy-L-threonine [cytosol] + H+ [cytosol]. 4-hydroxy-L-threonine transport, encoded by NODE_14_length_9503_cov_2_576915_2.
- 5-Dehydro-D-gluconate [periplasm] + H+ [periplasm] → 5-Dehydro-D-gluconate [cytosol] + H+ [cytosol]. 5-Dehydro-D-gluconate transport via proton symport, reversible (periplasm), encoded by NODE_27_length_7816_cov_2_815092_4.
- Acetoacetate [periplasm] + H+ [periplasm] → Acetoacetate [cytosol] + H+ [cytosol]. Acetoacetate transport via proton symport  (periplasm), encoded by NODE_657_length_2095_cov_3_111497_1.
- Acetaldehyde [periplasm] ⇌ Acetaldehyde [cytosol]. Acetaldehyde reversible transport (periplasm), spontaneous (no gene).
- N-Acetyl-D-glucosamine [periplasm] + Phosphoenolpyruvate [cytosol] → N-Acetyl-D-glucosamine 6-phosphate [cytosol] + Pyruvate [cytosol]. N-Acetyl-D-glucosamine transport via PEP:Pyr PTS  (periplasm), encoded by NODE_236_length_3762_cov_2_429579_4 or (NODE_136_length_4739_cov_3_002789_1 and NODE_236_length_3762_cov_2_429579_4 and NODE_260_length_3568_cov_2_973074_5) or (NODE_236_length_3762_cov_2_429579_4 and NODE_260_length_3568_cov_2_973074_4 and NODE_766_length_1838_cov_2_032368_1) or (NODE_236_length_3762_cov_2_429579_4 and NODE_260_length_3568_cov_2_973074_4 and NODE_260_length_3568_cov_2_973074_5 and NODE_766_length_1838_cov_2_032368_1).
- N-Acetyl-D-mannosamine [periplasm] + Phosphoenolpyruvate [cytosol] → N-Acetyl-D-mannosamine 6-phosphate [cytosol] + Pyruvate [cytosol]. N-acetyl-D-mannosamine transport via PTS  (periplasm), encoded by (NODE_1170_length_1203_cov_1_995560_2 and NODE_236_length_3762_cov_2_429579_4 and NODE_492_length_2539_cov_2_481722_3) or (NODE_1170_length_1203_cov_1_995560_1 and NODE_1170_length_1203_cov_1_995560_2 and NODE_236_length_3762_cov_2_429579_4 and NODE_260_length_3568_cov_2_973074_5 and NODE_492_length_2539_cov_2_481722_2).
- N-Acetylmuramate [periplasm] + Phosphoenolpyruvate [cytosol] → N-acetylmuramate 6-phosphate [cytosol] + Pyruvate [cytosol]. N-acetylmuramate transport via PEP:Pyr PTS (periplasm), encoded by (NODE_236_length_3762_cov_2_429579_4 and NODE_260_length_3568_cov_2_973074_4 and NODE_260_length_3568_cov_2_973074_5) or (NODE_1165_length_1212_cov_2_725110_2 and NODE_236_length_3762_cov_2_429579_4 and NODE_260_length_3568_cov_2_973074_4 and NODE_260_length_3568_cov_2_973074_5).
- N-Acetylneuraminate [periplasm] + H+ [periplasm] → N-Acetylneuraminate [cytosol] + H+ [cytosol]. N-acetylneuraminate proton symport (periplasm), encoded by NODE_191_length_4106_cov_3_346736_1 or NODE_378_length_2959_cov_2_441360_1.
- Cis-Aconitate [periplasm] → Cis-Aconitate [cytosol]. Cisaconitate transport periplasm, no gene assigned.
- O-Acetyl-L-serine [cytosol] → O-Acetyl-L-serine [periplasm]. O-Acetyl-L-serine export via facilitated transport, encoded by NODE_1090_length_1300_cov_2_102208_1 or NODE_1296_length_1017_cov_1_761702_2.
- Acetate [periplasm] + Sodium [periplasm] → Acetate [cytosol] + Sodium [cytosol]. Na+/Acetate symport (periplasm), encoded by NODE_76_length_5942_cov_2_848423_1.
- Adenine [periplasm] + H+ [periplasm] → Adenine [cytosol] + H+ [cytosol]. Adenine transport via proton symport (reversible) (periplasm), encoded by NODE_1340_length_829_cov_2_813830_1 or NODE_537_length_2376_cov_1_870378_2.
- Adenosine [periplasm] + H+ [periplasm] → Adenosine [cytosol] + H+ [cytosol]. Adenosine transport in via proton symport (periplasm), encoded by NODE_386_length_2901_cov_2_622875_2 or NODE_655_length_2096_cov_2_563150_1.
- 2-Aminoethylphosphonate [periplasm] + ATP [cytosol] + H2O [cytosol] → 2-Aminoethylphosphonate [cytosol] + ADP [cytosol] + H+ [cytosol] + Phosphate [cytosol]. AEP transport via ABC system periplasm, no gene assigned.
- 2-Oxoglutarate [periplasm] + H+ [periplasm] → 2-Oxoglutarate [cytosol] + H+ [cytosol]. 2-oxoglutarate reversible transport via symport (periplasm), encoded by NODE_1239_length_1109_cov_3_881783_1.
- D-Alanyl-D-alanine [periplasm] + ATP [cytosol] + H2O [cytosol] → ADP [cytosol] + D-Alanyl-D-alanine [cytosol] + H+ [cytosol] + Phosphate [cytosol]. D-alanyl-D-alanine (DalaDala) transport via ABC system (periplasm), encoded by (NODE_1251_length_1092_cov_2_546798_1 and NODE_1251_length_1092_cov_2_546798_2 and NODE_228_length_3799_cov_3_275121_6 and NODE_787_length_1798_cov_3_421848_1) or (NODE_1251_length_1092_cov_2_546798_2 and NODE_228_length_3799_cov_3_275121_5 and NODE_228_length_3799_cov_3_275121_6 and NODE_787_length_1798_cov_3_421848_1) or (NODE_1082_length_1308_cov_2_591389_1 and NODE_377_length_2963_cov_2_179834_1 and NODE_425_length_2761_cov_2_381893_3 and NODE_680_length_2039_cov_3_154434_2 and NODE_682_length_2037_cov_2_369898_3) or (NODE_377_length_2963_cov_2_179834_1 and NODE_377_length_2963_cov_2_179834_2 and NODE_377_length_2963_cov_2_179834_3 and NODE_425_length_2761_cov_2_381893_2 and NODE_861_length_1661_cov_2_894571_1).
- L-Alanine [periplasm] + ATP [cytosol] + H2O [cytosol] → ADP [cytosol] + L-Alanine [cytosol] + H+ [cytosol] + Phosphate [cytosol]. L-alanine transport via ABC system (periplasm), encoded by (NODE_108_length_5334_cov_2_478410_1 and NODE_108_length_5334_cov_2_478410_2 and NODE_108_length_5334_cov_2_478410_6 and NODE_611_length_2188_cov_2_789199_4) or (NODE_108_length_5334_cov_2_478410_1 and NODE_108_length_5334_cov_2_478410_2 and NODE_108_length_5334_cov_2_478410_3 and NODE_108_length_5334_cov_2_478410_6 and NODE_611_length_2188_cov_2_789199_4).
- L-Alanine [periplasm] + H+ [periplasm] → L-Alanine [cytosol] + H+ [cytosol]. L-alanine transport in via proton symport (periplasm), encoded by NODE_176_length_4279_cov_2_617563_3 or NODE_722_length_1950_cov_2_778964_1.
- L-Alanine [periplasm] + Sodium [periplasm] → L-Alanine [cytosol] + Sodium [cytosol]. L-alanine transport in via sodium symport (periplasm), encoded by NODE_1317_length_942_cov_3_304046_1 or NODE_979_length_1463_cov_2_111111_1.
- Allantoin [periplasm] + H+ [periplasm] → Allantoin [cytosol] + H+ [cytosol]. Allantoin transport in via proton symport (periplasm), no gene assigned.
- D-Allose [periplasm] + ATP [cytosol] + H2O [cytosol] → ADP [cytosol] + D-Allose [cytosol] + H+ [cytosol] + Phosphate [cytosol]. D-allose transport via ABC system (periplasm), no gene assigned.
- Arbutin [periplasm] + Phosphoenolpyruvate [cytosol] → Arbutin 6-phosphate [cytosol] + Pyruvate [cytosol]. Arbutin transport via PEP:Pyr PTS (periplasm), encoded by (NODE_236_length_3762_cov_2_429579_4 and NODE_260_length_3568_cov_2_973074_5 and NODE_333_length_3117_cov_2_508882_2) or (NODE_236_length_3762_cov_2_429579_4 and NODE_260_length_3568_cov_2_973074_5 and NODE_333_length_3117_cov_2_508882_3) or (NODE_236_length_3762_cov_2_429579_4 and NODE_260_length_3568_cov_2_973074_5 and NODE_819_length_1734_cov_3_490646_1).
- L-Ascorbate [periplasm] + Phosphoenolpyruvate [cytosol] → L-ascorbate-6-phosphate [cytosol] + Pyruvate [cytosol]. L-ascorbate transport via PEP:Pyr PTS (periplasm), encoded by (NODE_178_length_4273_cov_2_293375_1 and NODE_236_length_3762_cov_2_429579_4 and NODE_260_length_3568_cov_2_973074_5) or (NODE_1311_length_980_cov_1_940199_1 and NODE_178_length_4273_cov_2_293375_1 and NODE_236_length_3762_cov_2_429579_4 and NODE_260_length_3568_cov_2_973074_5) or (NODE_1311_length_980_cov_1_940199_1 and NODE_236_length_3762_cov_2_429579_4 and NODE_260_length_3568_cov_2_973074_5 and NODE_442_length_2696_cov_3_161130_2).
- L-Asparagine [periplasm] + H+ [periplasm] → L-Asparagine [cytosol] + H+ [cytosol]. L-asparagine reversible transport via proton symport (periplasm), encoded by NODE_452_length_2665_cov_2_697450_2.
- Arsenite [cytosol] + ATP [cytosol] + H2O [cytosol] → ADP [cytosol] + Arsenite [periplasm] + H+ [cytosol] + Phosphate [cytosol]. Arsenite efflux via ATP hydrolysis (periplasm) (EC 3.6.3.16), encoded by NODE_283_length_3459_cov_2_603193_5.
- Arsenate [periplasm] + H+ [periplasm] → Arsenate [cytosol] + H+ [cytosol]. Arsenate reversible transport via symport (periplasm), no gene assigned.
- L-Aspartate [periplasm] + ATP [cytosol] + H2O [cytosol] → ADP [cytosol] + L-Aspartate [cytosol] + H+ [cytosol] + Phosphate [cytosol]. L-aspartate transport via ABC system (periplasm) (EC 3.6.3.21), encoded by NODE_292_length_3353_cov_3_170940_4 or (NODE_292_length_3353_cov_3_170940_3 and NODE_292_length_3353_cov_3_170940_4).
- L-Aspartate [periplasm] + Succinate [cytosol] ⇌ L-Aspartate [cytosol] + Succinate [periplasm]. Succinate:aspartate antiporter (periplasm), encoded by NODE_11_length_10536_cov_2_838321_4 or NODE_28_length_7714_cov_3_019117_1 or NODE_443_length_2696_cov_3_025964_1.
- 2 H+ [periplasm] + Succinate [periplasm] → 2 H+ [cytosol] + Succinate [cytosol]. Succinate transport via proton symport (2 H) (periplasm), encoded by NODE_553_length_2334_cov_2_171023_2.
- Citrate [periplasm] + Succinate [cytosol] → Citrate [cytosol] + Succinate [periplasm]. Citrate transport via succinate antiport (periplasm), encoded by NODE_22_length_7982_cov_2_689058_7.
- 3 H+ [periplasm] + Succinate [periplasm] → 3 H+ [cytosol] + Succinate [cytosol]. Succintate transport via proton symport (3 H) (periplasm), encoded by NODE_11_length_10536_cov_2_838321_4 or NODE_443_length_2696_cov_3_025964_1.
- Fumarate [periplasm] + Succinate [cytosol] ⇌ Fumarate [cytosol] + Succinate [periplasm]. Succinate:fumarate antiporter (periplasm), encoded by NODE_11_length_10536_cov_2_838321_4 or NODE_28_length_7714_cov_3_019117_1 or NODE_443_length_2696_cov_3_025964_1.
- L-Malate [periplasm] + Succinate [cytosol] ⇌ L-Malate [cytosol] + Succinate [periplasm]. Succinate:malate antiporter (periplasm), encoded by NODE_11_length_10536_cov_2_838321_4 or NODE_28_length_7714_cov_3_019117_1 or NODE_443_length_2696_cov_3_025964_1.
- Succinate [cytosol] + D-tartrate [periplasm] ⇌ Succinate [periplasm] + D-tartrate [cytosol]. Succinate:D-tartrate antiporter (periplasm), encoded by NODE_443_length_2696_cov_3_025964_1.
- Succinate [cytosol] + L-tartrate [periplasm] ⇌ Succinate [periplasm] + L-tartrate [cytosol]. Tartrate/succinate antiporter (periplasm), encoded by NODE_138_length_4674_cov_2_773113_4.
- L-Aspartate [periplasm] + 2 H+ [periplasm] → L-Aspartate [cytosol] + 2 H+ [cytosol]. Aspartate transport via proton symport (2 H) (periplasm), encoded by NODE_553_length_2334_cov_2_171023_2.
- L-Aspartate [periplasm] + 3 H+ [periplasm] → L-Aspartate [cytosol] + 3 H+ [cytosol]. L-asparate transport via proton symport (3 H) (periplasm), encoded by NODE_11_length_10536_cov_2_838321_4 or NODE_443_length_2696_cov_3_025964_1.
- L-Aspartate [periplasm] + H+ [periplasm] → L-Aspartate [cytosol] + H+ [cytosol]. L-aspartate transport in via proton symport (periplasm), encoded by NODE_652_length_2102_cov_3_796543_1.
- Beta-Alanine [periplasm] + H+ [periplasm] → Beta-Alanine [cytosol] + H+ [cytosol]. Beta-alanine transport in via proton symport (periplasm), encoded by NODE_176_length_4279_cov_2_617563_3 or NODE_722_length_1950_cov_2_778964_1.
- Biotin [periplasm] + H+ [periplasm] → Biotin [cytosol] + H+ [cytosol]. Biotin transport via proton symport (periplasm), no gene assigned.
- ATP [cytosol] + Butanesulfonate [periplasm] + H2O [cytosol] → ADP [cytosol] + Butanesulfonate [cytosol] + H+ [cytosol] + Phosphate [cytosol]. Butanesulfonate transport via ABC system (periplasm), encoded by NODE_1127_length_1267_cov_2_813445_1 or NODE_1127_length_1267_cov_2_813445_2 or NODE_1133_length_1258_cov_1_640982_1 or NODE_513_length_2473_cov_2_261686_4 or NODE_986_length_1446_cov_2_319211_2 or (NODE_1127_length_1267_cov_2_813445_1 and NODE_1127_length_1267_cov_2_813445_2) or (NODE_128_length_4916_cov_3_128332_4 and NODE_986_length_1446_cov_2_319211_1 and NODE_986_length_1446_cov_2_319211_2).
- Butyrate (n-C4:0) [periplasm] + H+ [periplasm] → Butyrate (n-C4:0) [cytosol] + H+ [cytosol]. Butyrate transport via proton symport, reversible (periplasm), encoded by NODE_657_length_2095_cov_3_111497_1.
- Benzoate [periplasm] + H+ [periplasm] → Benzoate [cytosol] + H+ [cytosol]. Benzoate transport in via proton symport (periplasm), no gene assigned.
- Cadmium [cytosol] + H+ [periplasm] + Potassium [periplasm] → Cadmium [periplasm] + H+ [cytosol] + Potassium [cytosol]. Cadmium (Cd+2) transport out via proton antiport (periplasm), encoded by (NODE_1238_length_1111_cov_2_421663_1 and NODE_157_length_4502_cov_3_357966_1) or (NODE_263_length_3565_cov_2_559346_1 and NODE_479_length_2574_cov_2_644373_1).
- ATP [cytosol] + Cys Gly [periplasm] + H2O [cytosol] → ADP [cytosol] + Cys Gly [cytosol] + H+ [cytosol] + Phosphate [cytosol]. L-Cysteinylglycine (Cys-Gly) transport via ABC system (periplasm), encoded by (NODE_1082_length_1308_cov_2_591389_1 and NODE_377_length_2963_cov_2_179834_1 and NODE_425_length_2761_cov_2_381893_3 and NODE_680_length_2039_cov_3_154434_2 and NODE_682_length_2037_cov_2_369898_3) or (NODE_377_length_2963_cov_2_179834_1 and NODE_377_length_2963_cov_2_179834_2 and NODE_377_length_2963_cov_2_179834_3 and NODE_425_length_2761_cov_2_381893_2 and NODE_861_length_1661_cov_2_894571_1).
- ATP [cytosol] + Choline [periplasm] + H2O [cytosol] → ADP [cytosol] + Choline [cytosol] + H+ [cytosol] + Phosphate [cytosol]. Choline transport via ABC system (periplasm), encoded by NODE_1142_length_1240_cov_2_134996_2 or (NODE_1142_length_1240_cov_2_134996_1 and NODE_1142_length_1240_cov_2_134996_2).
- Choline [periplasm] + H+ [periplasm] → Choline [cytosol] + H+ [cytosol]. Choline transport via proton symport (periplasm), encoded by NODE_264_length_3564_cov_2_665328_4 or NODE_95_length_5490_cov_2_414003_1.
- N,N'-diacetylchitobiose [periplasm] + Phosphoenolpyruvate [cytosol] → Diacetylchitobiose-6-phosphate [cytosol] + Pyruvate [cytosol]. Chitobiose transport via PEP:Pyr PTS (periplasm), encoded by NODE_260_length_3568_cov_2_973074_5.
- CO2 [periplasm] ⇌ CO2 [cytosol]. CO2 transporter via diffusion (periplasm), spontaneous (no gene).
- Co2+ [cytosol] + H+ [periplasm] + Potassium [periplasm] → Co2+ [periplasm] + H+ [cytosol] + Potassium [cytosol]. Cobalt transport out via proton antiporter (periplasm), encoded by (NODE_1238_length_1111_cov_2_421663_1 and NODE_157_length_4502_cov_3_357966_1) or (NODE_263_length_3565_cov_2_559346_1 and NODE_479_length_2574_cov_2_644373_1).
- ATP [cytosol] + L-Carnitine [periplasm] + H2O [cytosol] → ADP [cytosol] + L-Carnitine [cytosol] + H+ [cytosol] + Phosphate [cytosol]. L-carnitine transport via ABC system (periplasm), encoded by NODE_499_length_2528_cov_2_053856_1 or (NODE_576_length_2262_cov_2_561098_1 and NODE_687_length_2022_cov_1_835476_4) or (NODE_576_length_2262_cov_2_561098_1 and NODE_687_length_2022_cov_1_835476_3 and NODE_687_length_2022_cov_1_835476_4).
- L-Carnitine [periplasm] + H+ [periplasm] → L-Carnitine [cytosol] + H+ [cytosol]. L-carnitine outward transport (H+ antiport), encoded by NODE_757_length_1855_cov_2_539370_2.
- L-Carnitine [periplasm] + Gamma-butyrobetaine [cytosol] → L-Carnitine [cytosol] + Gamma-butyrobetaine [periplasm]. Carnitine/butyrobetaine antiporter (periplasm), encoded by NODE_123_length_5047_cov_3_284105_4.
- ATP [cytosol] + Chromate [periplasm] + H2O [cytosol] → ADP [cytosol] + Chromate [cytosol] + H+ [cytosol] + Phosphate [cytosol]. Chromate transport via ABC system (periplasm), encoded by NODE_499_length_2528_cov_2_053856_1.
- Cytosine [periplasm] + H+ [periplasm] → Cytosine [cytosol] + H+ [cytosol]. Cytosine transport in via proton symport (periplasm), no gene assigned.
- ATP [cytosol] + Crotonobetaine [periplasm] + H2O [cytosol] → ADP [cytosol] + Crotonobetaine [cytosol] + H+ [cytosol] + Phosphate [cytosol]. Crotonobetaine transport via ABC system (periplasm), encoded by NODE_499_length_2528_cov_2_053856_1 or (NODE_576_length_2262_cov_2_561098_1 and NODE_687_length_2022_cov_1_835476_4) or (NODE_576_length_2262_cov_2_561098_1 and NODE_687_length_2022_cov_1_835476_3 and NODE_687_length_2022_cov_1_835476_4).
- Crotonobetaine [periplasm] + H+ [periplasm] ⇌ Crotonobetaine [cytosol] + H+ [cytosol]. Cronobetaine outward transport (H+ antiport), encoded by NODE_757_length_1855_cov_2_539370_2.
- Hydrogen cyanide [periplasm] + H+ [periplasm] → Hydrogen cyanide [cytosol] + H+ [cytosol]. Cyanate transport via proton symport  periplasm, no gene assigned.
- Cyanate [periplasm] + H+ [periplasm] → Cyanate [cytosol] + H+ [cytosol]. Cyanate transport via proton symport (periplasm), no gene assigned.
- ATP [cytosol] + D-Cysteine [periplasm] + H2O [cytosol] → ADP [cytosol] + D-Cysteine [cytosol] + H+ [cytosol] + Phosphate [cytosol]. D-cysteine uptake via ABC system (periplasm), no gene assigned.
- ATP [cytosol] + L-Cysteine [cytosol] + H2O [cytosol] → ADP [cytosol] + L-Cysteine [periplasm] + H+ [cytosol] + Phosphate [cytosol]. L-cysteine export via ABC system (cytoplasm to periplasm) (EC 3.6.3.21), encoded by NODE_548_length_2355_cov_3_158472_1 and NODE_708_length_1979_cov_2_039958_3.
- L-Cysteine [cytosol] → L-Cysteine [periplasm]. L-cysteine export via facilitated transport, encoded by NODE_1090_length_1300_cov_2_102208_1 or NODE_1296_length_1017_cov_1_761702_2.
- Cytidine [periplasm] + H+ [periplasm] → Cytidine [cytosol] + H+ [cytosol]. Cytidine transport in via proton symport (periplasm), encoded by NODE_655_length_2096_cov_2_563150_1.
- Deoxyadenosine [periplasm] + H+ [periplasm] → Deoxyadenosine [cytosol] + H+ [cytosol]. Deoxyadenosine transport in via proton symport (periplasm), encoded by NODE_386_length_2901_cov_2_622875_2 or NODE_655_length_2096_cov_2_563150_1.
- D-Alanine [periplasm] + H+ [periplasm] → D-Alanine [cytosol] + H+ [cytosol]. D-alanine transport in via proton symport (periplasm), encoded by NODE_176_length_4279_cov_2_617563_3 or NODE_722_length_1950_cov_2_778964_1.
- Meso-2,6-Diaminoheptanedioate [periplasm] + ATP [cytosol] + H2O [cytosol] → Meso-2,6-Diaminoheptanedioate [cytosol] + ADP [cytosol] + H+ [cytosol] + Phosphate [cytosol]. M-diaminopimelic acid ABC transport (periplasm), no gene assigned.
- Deoxycytidine [periplasm] + H+ [periplasm] → Deoxycytidine [cytosol] + H+ [cytosol]. Deoxycytidine transport in via proton symport (periplasm), encoded by NODE_386_length_2901_cov_2_622875_2 or NODE_655_length_2096_cov_2_563150_1.
- 2-Dehydro-3-deoxy-D-gluconate [periplasm] + H+ [periplasm] → 2-Dehydro-3-deoxy-D-gluconate [cytosol] + H+ [cytosol]. 2-dehydro-3-deoxy-D-gluconate transport via proton symport, reversible (periplasm), encoded by NODE_413_length_2798_cov_2_985300_2.
- Deoxyguanosine [periplasm] + H+ [periplasm] → Deoxyguanosine [cytosol] + H+ [cytosol]. Deoxyguanosine transport in via proton symport (periplasm), encoded by NODE_386_length_2901_cov_2_622875_2.
- Dihydroxyacetone [periplasm] ⇌ Dihydroxyacetone [cytosol]. Dihydroxyacetone transport via facilitated diffusion (periplasm), no gene assigned.
- Deoxyinosine [periplasm] + H+ [periplasm] → Deoxyinosine [cytosol] + H+ [cytosol]. Deoxyinosine transport in via proton symport (periplasm), encoded by NODE_386_length_2901_cov_2_622875_2.
- Deoxyribose [periplasm] + H+ [periplasm] → Deoxyribose [cytosol] + H+ [cytosol]. Deoxy D ribose transport via proton symport periplasm, no gene assigned.
- H+ [periplasm] + D-Serine [periplasm] → H+ [cytosol] + D-Serine [cytosol]. D-serine transport in via proton symport (periplasm), encoded by NODE_176_length_4279_cov_2_617563_3 or NODE_722_length_1950_cov_2_778964_1.
- Deoxyuridine [periplasm] + H+ [periplasm] → Deoxyuridine [cytosol] + H+ [cytosol]. Deoxyuridine transport in via proton symport (periplasm), encoded by NODE_386_length_2901_cov_2_622875_2 or NODE_655_length_2096_cov_2_563150_1.
- 1-deoxy-D-xylulose [periplasm] + H+ [periplasm] → 1-deoxy-D-xylulose [cytosol] + H+ [cytosol]. 1-deoxy-d-xyluose transport, no gene assigned.
- H+ [periplasm] + D-Lactate [periplasm] → H+ [cytosol] + D-Lactate [cytosol]. D-lactate transport via proton symport (periplasm), encoded by NODE_410_length_2804_cov_2_468280_1 or NODE_868_length_1646_cov_3_338432_2.
- ATP [cytosol] + Ethanesulfonate [periplasm] + H2O [cytosol] → ADP [cytosol] + Ethanesulfonate [cytosol] + H+ [cytosol] + Phosphate [cytosol]. Ethanesulfonate transport via ABC system (periplasm), encoded by NODE_1127_length_1267_cov_2_813445_1 or NODE_1127_length_1267_cov_2_813445_2 or NODE_1133_length_1258_cov_1_640982_1 or NODE_513_length_2473_cov_2_261686_4 or (NODE_1127_length_1267_cov_2_813445_1 and NODE_1127_length_1267_cov_2_813445_2).
- Ethanol [periplasm] ⇌ Ethanol [cytosol]. Ethanol reversible transport via diffusion (periplasm), spontaneous (no gene).
- D-Fructose 6-phosphate [periplasm] + 2 Phosphate [cytosol] → D-Fructose 6-phosphate [cytosol] + 2 Phosphate [periplasm]. Fructose-6-phosphate transport via phosphate antiport (periplasm), encoded by NODE_291_length_3357_cov_2_159146_2.
- 3-Methylbutanoic acid [periplasm] + ATP [cytosol] + Coenzyme A [cytosol] + H+ [periplasm] → AMP [cytosol] + H+ [cytosol] + Isovaleryl-CoA [cytosol] + Diphosphate [cytosol]. Fatty-acid--CoA ligase (isovalerate transport via vectoral Co-A coupling), no gene assigned.
- ATP [cytosol] + Coenzyme A [cytosol] + H+ [periplasm] + Pentanoate [periplasm] → AMP [cytosol] + H+ [cytosol] + Diphosphate [cytosol] + Pentanoyl-CoA [cytosol]. Fatty-acid--CoA ligase (pentanoate / valerate transport via vectoral Co-A coupling), no gene assigned.
- Formaldehyde [periplasm] ⇌ Formaldehyde [cytosol]. Formaldehyde transport via diffusion (periplasm), spontaneous (no gene).
- Fe2+ [cytosol] + H+ [periplasm] + Potassium [periplasm] → Fe2+ [periplasm] + H+ [cytosol] + Potassium [cytosol]. Iron(II) transport out via antiport (periplasm), encoded by (NODE_1238_length_1111_cov_2_421663_1 and NODE_157_length_4502_cov_3_357966_1) or (NODE_263_length_3565_cov_2_559346_1 and NODE_479_length_2574_cov_2_644373_1).
- Enterochelin [cytosol] + H+ [periplasm] → Enterochelin [periplasm] + H+ [cytosol]. Enterochelin transport (secretion), encoded by NODE_1042_length_1362_cov_2_360311_1.
- Formamide [cytosol] ⇌ Formamide [periplasm]. Formamide transport, no gene assigned.
- Fructoselysine [periplasm] + H+ [periplasm] → Fructoselysine [cytosol] + H+ [cytosol]. Fructoselysine transport via proton symport (periplasm), encoded by NODE_23_length_7969_cov_2_330968_1.
- D-Fructuronate [periplasm] + H+ [periplasm] → D-Fructuronate [cytosol] + H+ [cytosol]. D-fructuronate transport via proton symport, reversible (periplasm), encoded by NODE_1215_length_1148_cov_3_254902_1.
- D-Fructose [periplasm] + Phosphoenolpyruvate [cytosol] → D-Fructose 6-phosphate [cytosol] + Pyruvate [cytosol]. Fructose transport via PEP:Pyr PTS (f6p generating) (periplasm), encoded by (NODE_1170_length_1203_cov_1_995560_2 and NODE_236_length_3762_cov_2_429579_4 and NODE_492_length_2539_cov_2_481722_3) or (NODE_1170_length_1203_cov_1_995560_1 and NODE_1170_length_1203_cov_1_995560_2 and NODE_236_length_3762_cov_2_429579_4 and NODE_260_length_3568_cov_2_973074_5 and NODE_492_length_2539_cov_2_481722_2).
- D-Fructose [periplasm] + Phosphoenolpyruvate [cytosol] → D-Fructose 1-phosphate [cytosol] + Pyruvate [cytosol]. D-fructose transport via PEP:Pyr PTS (periplasm), encoded by (NODE_116_length_5158_cov_2_399134_5 and NODE_236_length_3762_cov_2_429579_4) or (NODE_236_length_3762_cov_2_429579_4 and NODE_260_length_3568_cov_2_973074_5 and NODE_725_length_1946_cov_2_740503_2) or (NODE_236_length_3762_cov_2_429579_4 and NODE_260_length_3568_cov_2_973074_5 and NODE_374_length_2973_cov_2_829075_3 and NODE_495_length_2535_cov_2_708299_2).
- L-Fucose [periplasm] + H+ [periplasm] → L-Fucose [cytosol] + H+ [cytosol]. L-fucose transport via proton symport (periplasm), encoded by NODE_637_length_2147_cov_2_048792_1.
- Fumarate [periplasm] + 2 H+ [periplasm] → Fumarate [cytosol] + 2 H+ [cytosol]. Fumarate transport via proton symport (2 H) (periplasm), encoded by NODE_553_length_2334_cov_2_171023_2.
- Fumarate [periplasm] + 3 H+ [periplasm] → Fumarate [cytosol] + 3 H+ [cytosol]. Fumarate transport via proton symport (3 H) (periplasm), encoded by NODE_11_length_10536_cov_2_838321_4 or NODE_28_length_7714_cov_3_019117_1 or NODE_443_length_2696_cov_3_025964_1.

Subsystem: Transport, Inner Membrane